De Novo Triacylglycerol Biosynthesis TG(22:0/22:5(7Z,10Z,13Z,16Z,19Z)/18:1(11Z)) (SMP0020032, PW020907)

Organism: Homo sapiens
Category: Metabolic

Summary
A triglyceride (TG, triacylglycerol, TAG, or triacylglyceride) is an ester derived from glycerol and three fatty acids. Triglycerides are the main constituents of body fat in humans and other animals, as well as vegetable fat. They are also present in the blood to enable the bidirectional transference of adipose fat and blood glucose from the liver, and are a major component of human skin oils. (Wikipedia) De novo biosynthesis of triglycerides is also known as the phosphatidic acid pathway, and it is mainly associated with the liver and adipose tissue. All membrane-localized enzymes are coloured dark green in the image. First, dihydroxyacetone phosphate (or glycerone phosphate) from glycolysis is used by the cytosolic enzyme glycerol-3-phosphate dehydrogenase [NAD(+)] to synthesize sn-glycerol 3-phosphate. Second, the mitochondrial outer membrane enzyme glycerol-3-phosphate acyltransferase esterifies an acyl-group to the sn-1 position of sn-glycerol 3-phosphate to form 1-acyl-sn-glycerol 3-phosphate (lysophosphatidic acid or LPA). The next three steps are localized to the endoplasmic reticulum membrane. The enzyme 1-acyl-sn-glycerol-3-phosphate acyltransferase converts LPA into phosphatidic acid (1,2-diacyl-sn-glycerol 3-phosphate) by esterifying an acyl-group to the sn-2 position of the glycerol backbone. Next, magnesium-dependent phosphatidate phosphatase catalyzes the conversion of phosphatidic acid into diacylglycerol. Last, the enzyme diacylglycerol O-acyltransferase synthesizes triacylglycerol from diacylglycerol and a fatty acyl-CoA.

Reactions
1. NADH + Dihydroxyacetone phosphate + Hydrogen Ion => NAD + Glycerol 3-phosphate; catalysed by Glycerol-3-phosphate dehydrogenase [NAD(+)], cytoplasmic (GPD1)
2. Docosanoyl-CoA + Glycerol 3-phosphate => Coenzyme A + LPA(22:0/0:0); catalysed by Glycerol-3-phosphate acyltransferase 1, mitochondrial (GPAM)
3. Clupanodonoyl-CoA + LPA(22:0/0:0) => Coenzyme A + PA(22:0/22:5(7Z,10Z,13Z,16Z,19Z)); catalysed by 1-acyl-sn-glycerol-3-phosphate acyltransferase alpha (AGPAT1)
4. Water + PA(22:0/22:5(7Z,10Z,13Z,16Z,19Z)) => DG(22:0/22:5(7Z,10Z,13Z,16Z,19Z)/0:0) + Phosphate; catalysed by Phosphatidate phosphatase LPIN1 (LPIN1)
5. DG(22:0/22:5(7Z,10Z,13Z,16Z,19Z)/0:0) + cis-Vaccenoyl-CoA => Coenzyme A + TG(22:0/22:5(7Z,10Z,13Z,16Z,19Z)/18:1(11Z)); catalysed by Diacylglycerol O-acyltransferase 1 (DGAT1)

Linked pathways
Glycolysis via Dihydroxyacetone phosphate

Proteins
Glycerol-3-phosphate acyltransferase 1, mitochondrial (GPAM, Q9HCL2); Glycerol-3-phosphate dehydrogenase [NAD(+)], cytoplasmic (GPD1, P21695); 1-acyl-sn-glycerol-3-phosphate acyltransferase alpha (AGPAT1, Q99943); Diacylglycerol O-acyltransferase 1 (DGAT1, O75907); Phosphatidate phosphatase LPIN1 (LPIN1, Q14693)

Metabolites
Clupanodonoyl-CoA; Coenzyme A; DG(22:0/22:5(7Z,10Z,13Z,16Z,19Z)/0:0); Dihydroxyacetone phosphate; Docosanoyl-CoA; Glycerol 3-phosphate; Hydrogen Ion; LPA(22:0/0:0); NAD; NADH; PA(22:0/22:5(7Z,10Z,13Z,16Z,19Z)); Phosphate; TG(22:0/22:5(7Z,10Z,13Z,16Z,19Z)/18:1(11Z)); Water; cis-Vaccenoyl-CoA

References
PMID 18238778, PMID 21873652, PMID 16214399, PMID 8944226, PMID 24549054, PMID 7772607, PMID 14702039, PMID 17974005